A KEGG organism pathway
Organism: Afipia carboxidovorans OM5 (Mississippi) (Prokaryotes > Bacteria > Alphaproteobacteria > Afipia)
Projected from a reference pathway through KEGG orthologs, so not all of it need apply to this organism.

## Reactions
  Formamide => Ammonia. Formamide + H2O <=> Formate + Ammonia (R00524, EC 3.5.1.49). Catalysed by formamidase: OCAR_7088.
  alpha-Aminopropiononitrile => Alanine. alpha-Aminopropiononitrile + 2 H2O <=> Alanine + Ammonia (R03542, EC 3.5.5.1). Catalysed by nitrilase: OCAR_6805.
  gamma-Amino-gamma-cyanobutanoate => Glutamate. gamma-Amino-gamma-cyanobutanoate + 2 H2O <=> Glutamate + Ammonia (R01887, EC 3.5.5.1). Catalysed by nitrilase: OCAR_6805.
  3-Cyano-L-alanine => gamma-Glutamyl-beta-cyanoalanine. 3-Cyano-L-alanine + L-Glutamate <=> gamma-Glutamyl-beta-cyanoalanine + H2O (R03970, EC 2.3.2.2). Catalysed by gamma-glutamyltranspeptidase / glutathione hydrolase: ggt1 (OCAR_4339), ggt2 (OCAR_7358).
  3-Aminopropiononitrile => gamma-Glutamyl-beta-aminopropiononitrile. 3-Aminopropiononitrile + L-Glutamate <=> gamma-Glutamyl-beta-aminopropiononitrile + H2O (R03971, EC 2.3.2.2). Catalysed by gamma-glutamyltranspeptidase / glutathione hydrolase: ggt1, ggt2.
  Glycine <=> L-Serine. 5,10-Methylenetetrahydrofolate + Glycine + H2O <=> Tetrahydrofolate + L-Serine (R00945, EC 2.1.2.1). Catalysed by glycine hydroxymethyltransferase: glyA (OCAR_5860).

Name of this pathway: Cyanoamino acid metabolism - Afipia carboxidovorans OM5 (Mississippi)
KEGG pathway oca00460
Class: Metabolism > Metabolism of other amino acids
